# Quorum sensing - Microbacterium sp. A8/3-1
KEGG pathway mian02024
Organism: Microbacterium sp. A8/3-1 (Prokaryotes > Bacteria > Actinomycetota > Microbacterium)
Derived from the reference map by orthology, which does not show that the pathway is active here.
Only part of this genome's gene assignments is listed here.
Class: Cellular Processes > Cellular community - prokaryotes

Genes:
- secG (ABS642_02095): preprotein translocase subunit SecG [K03075]
